One subsystem of filtered-Reactions.tbl (DriesClose/Validation-PaRMMoSaHN), a genome-scale metabolic model of an organism or community that the file does not name: 22 reactions and 5 genes.

reaction | equation | compartment | EC | gene rule | PMID
2,5-dioxopentanoate:NADP+ 5-oxidoreductase | H2O + NADP + 2,5-Dioxopentanoate ⇌ 2 H+ + 2-Oxoglutarate + NADPH | cytosol | 1.2.1.26 | HFBJIN_04055 or HFBJIN_10130 or HFBJIN_11770 or HFBJIN_13430 or HFBJIN_25270 | -
Acetaldehyde:NAD+ oxidoreductase | H2O + NAD + Acetaldehyde → 2 H+ + NADH + Acetate | cytosol | 1.2.1.5 | HFBJIN_04055 or HFBJIN_10130 or HFBJIN_11770 or HFBJIN_13430 or HFBJIN_25270 | -
3-aminopropanal:NAD+ oxidoreductase | 2 H+ + NADH + beta-Alanine ⇌ H2O + NAD + 3-Aminopropanal | cytosol | 1.2.1.19, 1.5.1.35 | HFBJIN_04055 or HFBJIN_10130 or HFBJIN_11770 or HFBJIN_13430 or HFBJIN_25270 | -
D-Glyceraldehyde:NAD+ oxidoreductase | H2O + NAD + D-Glyceraldehyde → 2 H+ + NADH + Glycerate | cytosol | 1.2.1.3, 1.1.1.70 | HFBJIN_04055 or HFBJIN_10130 or HFBJIN_11770 or HFBJIN_13430 or HFBJIN_25270 | -
4-Aminobutyraldehyde:NAD+ oxidoreductase | H2O + NADP + 4-Aminobutanal → 2 H+ + NADPH + GABA | cytosol | 1.2.1.3, 1.1.1.70 | HFBJIN_04055 or HFBJIN_10130 or HFBJIN_11770 or HFBJIN_13430 or HFBJIN_25270 | -
4-aminobutanal:NAD+ 1-oxidoreductase | H2O + NAD + 4-Aminobutanal → 2 H+ + NADH + GABA | cytosol | 1.2.1.19, 1.5.1.35 | HFBJIN_04055 or HFBJIN_10130 or HFBJIN_11770 or HFBJIN_13430 or HFBJIN_25270 | -
Indole-3-acetaldehyde:NAD+ oxidoreductase | H2O + NAD + Indoleacetaldehyde ⇌ 2 H+ + NADH + Indoleacetate | cytosol | 1.2.1.3, 1.1.1.70 | HFBJIN_04055 or HFBJIN_10130 or HFBJIN_11770 or HFBJIN_13430 or HFBJIN_25270 | -
2-Propyn-1-al:NAD+ oxidoreductase | H2O + NAD + 2-Propyn-1-al ⇌ 2 H+ + NADH + Propynoate | cytosol | 1.2.1.3, 1.1.1.70 | HFBJIN_04055 or HFBJIN_10130 or HFBJIN_11770 or HFBJIN_13430 or HFBJIN_25270 | -
D-Glucuronolactone:NAD+ oxidoreductase | 2 H2O + NAD + Glucurone → 3 H+ + NADH + D-Glucarate | cytosol | 1.2.1.3, 1.1.1.70 | HFBJIN_04055 or HFBJIN_10130 or HFBJIN_11770 or HFBJIN_13430 or HFBJIN_25270 | -
4-Trimethylammoniobutanal:NAD+ 1-oxidoreductase | H2O + NAD + 4-Trimethylammoniobutanal ⇌ 2 H+ + NADH + gamma-butyrobetaine | cytosol | 1.2.1.47 | HFBJIN_04055 or HFBJIN_10130 or HFBJIN_11770 or HFBJIN_13430 or HFBJIN_25270 | -
3,4-Dihydroxyphenylacetaldehyde:NAD+ oxidoreductase | H2O + NAD + Protocatechuatealdehyde ⇌ 2 H+ + NADH + Homoprotocatechuate | cytosol | 1.2.1.29 | HFBJIN_04055 or HFBJIN_10130 or HFBJIN_11770 or HFBJIN_13430 or HFBJIN_25270 | -
(S)-Methylmalonate semialdehyde:NAD+ oxidoreductase | H2O + NAD + 3-Oxo-2-methylpropanoate ⇌ 2 H+ + NADH + Methylmalonate | cytosol | 1.2.1.3, 1.1.1.70 | HFBJIN_04055 or HFBJIN_10130 or HFBJIN_11770 or HFBJIN_13430 or HFBJIN_25270 | -
Imidazole acetaldehyde:NAD+ oxidoreductase | H2O + NAD + Imidazole acetaldehyde ⇌ 2 H+ + NADH + 4-Imidazoleacetate | cytosol | 1.2.1.3, 1.1.1.70 | HFBJIN_04055 or HFBJIN_10130 or HFBJIN_11770 or HFBJIN_13430 or HFBJIN_25270 | -
3alpha,7alpha-Dihydroxy-5beta-cholestan-26-al:NAD+ oxidoreductase | H2O + NAD + 3alpha,7alpha-Dihydroxy-5beta-cholestan-26-al ⇌ 2 H+ + NADH + 3alpha,7alpha-Dihydroxy-5beta-cholestanate | cytosol | 1.2.1.3, 1.1.1.70 | HFBJIN_04055 or HFBJIN_10130 or HFBJIN_11770 or HFBJIN_13430 or HFBJIN_25270 | -
3,4-Dihydroxymandelaldehyde:NAD+ oxidoreductase | H2O + NAD + 3,4-Dihydroxymandelaldehyde ⇌ 2 H+ + NADH + Dihydroxymandelic acid | cytosol | 1.2.1.5 | HFBJIN_04055 or HFBJIN_10130 or HFBJIN_11770 or HFBJIN_13430 or HFBJIN_25270 | -
3-Methoxy-4-hydroxyphenylglycolaldehyde:NAD+ oxidoreductase | H2O + NAD + 3-Methoxy-4-hydroxyphenylglycolaldehyde ⇌ 2 H+ + NADH + Vanillylmandelic acid | cytosol | 1.2.1.5 | HFBJIN_04055 or HFBJIN_10130 or HFBJIN_11770 or HFBJIN_13430 or HFBJIN_25270 | -
5-Hydroxyindoleacetaldehyde:NAD+ oxidoreductase | H2O + NAD + 5-Hydroxyindoleacetaldehyde ⇌ 2 H+ + NADH + 5-Hydroxyindoleacetate | cytosol | 1.2.1.3, 1.1.1.70 | HFBJIN_04055 or HFBJIN_10130 or HFBJIN_11770 or HFBJIN_13430 or HFBJIN_25270 | -
N4-Acetylaminobutanal:NAD+ oxidoreductase | H2O + NAD + N4-Acetylaminobutanal ⇌ 2 H+ + NADH + 4-Acetamidobutanoate | cytosol | 1.2.1.3, 1.1.1.70 | HFBJIN_04055 or HFBJIN_10130 or HFBJIN_11770 or HFBJIN_13430 or HFBJIN_25270 | -
Chloroacetaldehyde:NAD+ oxidoreductase | H2O + NAD + 2-Chloroethanal ⇌ 2 H+ + NADH + Chloroacetic acid | cytosol | 1.2.1.3, 1.1.1.70 | HFBJIN_04055 or HFBJIN_10130 or HFBJIN_11770 or HFBJIN_13430 or HFBJIN_25270 | -
Aldehyde:NAD+ oxidoreductase | H2O + NAD + Perillaldehyde ⇌ 2 H+ + NADH + Perillic acid | cytosol | 1.2.1.3, 1.1.1.70 | HFBJIN_04055 or HFBJIN_10130 or HFBJIN_11770 or HFBJIN_13430 or HFBJIN_25270 | -
1-octanal dehydrogenase (NAD+) | H2O + NAD + octanal ⇌ 2 H+ + NADH + octanoate | cytosol | 1.2.1.3, 1.1.1.70 | HFBJIN_04055 or HFBJIN_10130 or HFBJIN_11770 or HFBJIN_13430 or HFBJIN_25270 | -
3-Butyn-1-al:NAD+ oxidoreductase | H2O + NAD + 3-Butyn-1-al ⇌ 2 H+ + NADH + 3-Butynoate | cytosol | 1.2.1.3, 1.1.1.70 | HFBJIN_04055 or HFBJIN_10130 or HFBJIN_11770 or HFBJIN_13430 or HFBJIN_25270 | -

Genes: HFBJIN_04055, HFBJIN_10130, HFBJIN_11770, HFBJIN_13430, HFBJIN_25270

Subsystem: alkane oxidation